P_merdae (behzadk/ParaGEM): Glycerophospholipid metabolism
Organism: an organism or community that the file does not name
101 reactions and 10 genes.
The model file names no subsystems; reactions are grouped by the subsystem or pathway that their identifiers have in BiGG, VMH, KEGG or MetaCyc, so a group may be only a fragment of its pathway.

reaction | equation | compartment | EC | gene rule | PMID
2AGPEAT120: 2-acyl-glycerophospho-ethanolamine acyltransferase (n-C12:0) | 2-Acyl-sn-glycero-3-phosphoethanolamine (n-C12:0) + ATP + Dodecanoate (n-C12:0) → AMP + Phosphatidylethanolamine (didodecanoyl, n-C12:0) + Diphosphate | cytosol | - | EDN86300_1 | -
2AGPEAT140: 2-acyl-glycerophospho-ethanolamine acyltransferase (n-C14:0) | 2-Acyl-sn-glycero-3-phosphoethanolamine (n-C14:0) + ATP + Tetradecanoate (n-C14:0) → AMP + Phosphatidylethanolamine (ditetradecanoyl, n-C14:0) + Diphosphate | cytosol | - | EDN86300_1 | -
2AGPEAT160: 2-acyl-glycerophospho-ethanolamine acyltransferase (n-C16:0) | 2-Acyl-sn-glycero-3-phosphoethanolamine (n-C16:0) + ATP + Hexadecanoate (n-C16:0) → AMP + Phosphatidylethanolamine (dihexadecanoyl, n-C16:0) + Diphosphate | cytosol | 2.3.1.40 | EDN86300_1 | -
2AGPGAT120: 2-acyl-glycerophospho-glycerol acyltransferase (n-C12:0) | 2-Acyl-sn-glycero-3-phosphoglycerol (n-C12:0) + ATP + Dodecanoate (n-C12:0) → AMP + Phosphatidylglycerol (didodecanoyl, n-C12:0) + Diphosphate | cytosol | - | EDN86300_1 | -
2AGPGAT140: 2-acyl-glycerophospho-glycerol acyltransferase (n-C14:0) | 2-Acyl-sn-glycero-3-phosphoglycerol (n-C14:0) + ATP + Tetradecanoate (n-C14:0) → AMP + Phosphatidylglycerol (ditetradecanoyl, n-C14:0) + Diphosphate | cytosol | - | EDN86300_1 | -
2AGPGAT160: 2-acyl-glycerophospho-glycerol acyltransferase (n-C16:0) | 2-Acyl-sn-glycero-3-phosphoglycerol (n-C16:0) + ATP + Hexadecanoate (n-C16:0) → AMP + Phosphatidylglycerol (dihexadecanoyl, n-C16:0) + Diphosphate | cytosol | - | EDN86300_1 | -
LPLIPAL2A141: Lysophospholipase L2 (2-acylglycerophosphotidate, n-C14:1) | 2-tetradec-7-enoyl-sn-glycerol 3-phosphate + H2O → Glycerol 3-phosphate + 2 H+ + Tetradecenoate (n-C14:1) | cytosol | 3.1.1.5 | - | -
G3PAT120: Glycerol-3-phosphate acyltransferase (C12:0) | Dodecanoyl-ACP (n-C12:0ACP) + Glycerol 3-phosphate → 1-dodecanoyl-sn-glycerol 3-phosphate + Acyl carrier protein | cytosol | 2.3.1.15 | - | -
AGPAT120: 1-tetradecanoyl-sn-glycerol 3-phosphate O-acyltransferase (n-C12:0) | 1-dodecanoyl-sn-glycerol 3-phosphate + Dodecanoyl-ACP (n-C12:0ACP) → Acyl carrier protein + 1,2-didodecanoyl-sn-glycerol 3-phosphate | cytosol | 2.3.1.51 | EDN87001_1 | -
DASYN120: CDP-diacylglycerol synthetase (n-C12:0) | CTP + H+ + 1,2-didodecanoyl-sn-glycerol 3-phosphate → CDP-1,2-didodecanoylglycerol + Diphosphate | cytosol | 2.7.7.41 | EDN86894_1 | -
PGSA120: Phosphatidylglycerol synthase (n-C12:0) | CDP-1,2-didodecanoylglycerol + Glycerol 3-phosphate → CMP + H+ + Phosphatidylglycerophosphate (didodecanoyl, n-C12:0) | cytosol | 2.7.8.5 | - | -
G3PAT140: Glycerol-3-phosphate acyltransferase (C14:0) | Glycerol 3-phosphate + Myristoyl-ACP (n-C14:0ACP) → 1-tetradecanoyl-sn-glycerol 3-phosphate + Acyl carrier protein | cytosol | 2.3.1.15 | - | -
AGPAT140: 1-tetradecanoyl-sn-glycerol 3-phosphate O-acyltransferase (n-C14:0) | 1-tetradecanoyl-sn-glycerol 3-phosphate + Myristoyl-ACP (n-C14:0ACP) → Acyl carrier protein + 1,2-ditetradecanoyl-sn-glycerol 3-phosphate | cytosol | 2.3.1.51 | EDN87001_1 | -
DASYN140: CDP-diacylglycerol synthetase (n-C14:0) | CTP + H+ + 1,2-ditetradecanoyl-sn-glycerol 3-phosphate → CDP-1,2-ditetradecanoylglycerol + Diphosphate | cytosol | 2.7.7.41 | EDN86894_1 | -
PGSA140: Phosphatidylglycerol synthase (n-C14:0) | CDP-1,2-ditetradecanoylglycerol + Glycerol 3-phosphate → CMP + H+ + Phosphatidylglycerophosphate (ditetradecanoyl, n-C14:0) | cytosol | - | - | -
G3PAT141: Glycerol-3-phosphate acyltransferase (C14:1) | Glycerol 3-phosphate + Cis-tetradec-7-enoyl-[acyl-carrier protein] (n-C14:1) → 1-tetradec-7-enoyl-sn-glycerol 3-phosphate + Acyl carrier protein | cytosol | 2.3.1.15 | - | -
AGPAT141: 1-tetradec-7-enoyl-sn-glycerol 3-phosphate O-acyltransferase (n-C14:1) | 1-tetradec-7-enoyl-sn-glycerol 3-phosphate + Cis-tetradec-7-enoyl-[acyl-carrier protein] (n-C14:1) → Acyl carrier protein + 1,2-ditetradec-7-enoyl-sn-glycerol 3-phosphate | cytosol | 2.3.1.51 | EDN87001_1 | -
DASYN141: CDP-diacylglycerol synthetase (n-C14:1) | CTP + H+ + 1,2-ditetradec-7-enoyl-sn-glycerol 3-phosphate → CDP-1,2-ditetradec-7-enoylglycerol + Diphosphate | cytosol | 2.7.7.41 | - | -
PGSA141: Phosphatidylglycerol synthase (n-C14:1) | CDP-1,2-ditetradec-7-enoylglycerol + Glycerol 3-phosphate → CMP + H+ + Phosphatidylglycerophosphate (ditetradec-7-enoyl, n-C14:1) | cytosol | - | - | -
PGPP141: Phosphatidylglycerol phosphate phosphatase (n-C14:1) | H2O + Phosphatidylglycerophosphate (ditetradec-7-enoyl, n-C14:1) → Phosphatidylglycerol (ditetradec-7-enoyl, n-C14:1) + Phosphate | cytosol | - | EDN88120_1 | -
G3PAT160: Glycerol-3-phosphate acyltransferase (C16:0) | Glycerol 3-phosphate + Palmitoyl-ACP (n-C16:0ACP) → 1-hexadecanoyl-sn-glycerol 3-phosphate + Acyl carrier protein | cytosol | 2.3.1.15 | - | -
AGPAT160: 1-hexadecanoyl-sn-glycerol 3-phosphate O-acyltransferase (n-C16:0) | 1-hexadecanoyl-sn-glycerol 3-phosphate + Palmitoyl-ACP (n-C16:0ACP) → Acyl carrier protein + 1,2-dihexadecanoyl-sn-glycerol 3-phosphate | cytosol | 2.3.1.51 | EDN87001_1 | -
DASYN160: CDP-diacylglycerol synthetase (n-C16:0) | CTP + H+ + 1,2-dihexadecanoyl-sn-glycerol 3-phosphate → CDP-1,2-dihexadecanoylglycerol + Diphosphate | cytosol | 2.7.7.41 | EDN86894_1 | -
PGSA160: Phosphatidylglycerol synthase (n-C16:0) | CDP-1,2-dihexadecanoylglycerol + Glycerol 3-phosphate → CMP + H+ + Phosphatidylglycerophosphate (dihexadecanoyl, n-C16:0) | cytosol | 2.7.8.5 | - | -
PSSA160: Phosphatidylserine syntase (n-C16:0) | CDP-1,2-dihexadecanoylglycerol + L-Serine → CMP + H+ + Phosphatidylserine (dihexadecanoyl, n-C16:0) | cytosol | 2.7.8.8 | - | -
PSD160: Phosphatidylserine decarboxylase (n-C16:0) | H+ + Phosphatidylserine (dihexadecanoyl, n-C16:0) → CO2 + Phosphatidylethanolamine (dihexadecanoyl, n-C16:0) | cytosol | 4.1.1.65 | EDN85358_1 | -
G3PAT161: Glycerol-3-phosphate acyltransferase (C16:1) | Glycerol 3-phosphate + Cis-hexadec-9-enoyl-[acyl-carrier protein] (n-C16:1) → 1-hexadec-9-enoyl-sn-glycerol 3-phosphate + Acyl carrier protein | cytosol | 2.3.1.15 | - | -
AGPAT161: 1-hexadec-7-enoyl-sn-glycerol 3-phosphate O-acyltransferase (n-C16:1) | 1-hexadec-9-enoyl-sn-glycerol 3-phosphate + Cis-hexadec-9-enoyl-[acyl-carrier protein] (n-C16:1) → Acyl carrier protein + 1,2-dihexadec-9-enoyl-sn-glycerol 3-phosphate | cytosol | 2.3.1.51 | EDN87001_1 | -
DASYN161: CDP-diacylglycerol synthetase (n-C16:1) | CTP + H+ + 1,2-dihexadec-9-enoyl-sn-glycerol 3-phosphate → CDP-1,2-dihexadec-9-enoylglycerol + Diphosphate | cytosol | 2.7.7.41 | EDN86894_1 | -
PGSA161: Phosphatidylglycerol synthase (n-C16:1) | CDP-1,2-dihexadec-9-enoylglycerol + Glycerol 3-phosphate → CMP + H+ + Phosphatidylglycerophosphate (dihexadec-9-enoyl, n-C16:1) | cytosol | 2.7.8.5 | - | -
PGPP161: Phosphatidylglycerol phosphate phosphatase (n-C16:1) | H2O + Phosphatidylglycerophosphate (dihexadec-9-enoyl, n-C16:1) → Phosphatidylglycerol (dihexadec-9-enoyl, n-C16:1) + Phosphate | cytosol | 3.1.3.27 | EDN88120_1 | -
PSSA161: Phosphatidylserine syntase (n-C16:1) | CDP-1,2-dihexadec-9-enoylglycerol + L-Serine → CMP + H+ + Phosphatidylserine (dihexadec-9-enoyl, n-C16:1) | cytosol | 2.7.8.8 | - | -
PSD161: Phosphatidylserine decarboxylase (n-C16:1) | H+ + Phosphatidylserine (dihexadec-9-enoyl, n-C16:1) → CO2 + Phosphatidylethanolamine (dihexadec-9enoyl, n-C16:1) | cytosol | 4.1.1.65 | EDN85358_1 | -
G3PAT180: Glycerol-3-phosphate acyltransferase (C18:0) | Glycerol 3-phosphate + Octadecanoyl-ACP (n-C18:0ACP) → 1-octadecanoyl-sn-glycerol 3-phosphate + Acyl carrier protein | cytosol | 2.3.1.15 | - | -
AGPAT180: 1-octadecanoyl-sn-glycerol 3-phosphate O-acyltransferase (n-C18:0) | 1-octadecanoyl-sn-glycerol 3-phosphate + Octadecanoyl-ACP (n-C18:0ACP) → Acyl carrier protein + 1,2-dioctadecanoyl-sn-glycerol 3-phosphate | cytosol | 2.3.1.51 | EDN87001_1 | -
DASYN180: CDP-diacylglycerol synthetase (n-C18:0) | CTP + H+ + 1,2-dioctadecanoyl-sn-glycerol 3-phosphate → CDP-1,2-dioctadecanoylglycerol + Diphosphate | cytosol | 2.7.7.41 | EDN86894_1 | -
PGSA180: Phosphatidylglycerol synthase (n-C18:0) | CDP-1,2-dioctadecanoylglycerol + Glycerol 3-phosphate → CMP + H+ + Phosphatidylglycerophosphate (dioctadecanoyl, n-C18:0) | cytosol | 2.7.8.5 | - | -
PGPP180: Phosphatidylglycerol phosphate phosphatase (n-C18:0) | H2O + Phosphatidylglycerophosphate (dioctadecanoyl, n-C18:0) → Phosphatidylglycerol (dioctadecanoyl, n-C18:0) + Phosphate | cytosol | 3.1.3.27 | EDN88120_1 | -
G3PAT181: Glycerol-3-phosphate acyltransferase (C18:1) | Glycerol 3-phosphate + Cis-octadec-11-enoyl-[acyl-carrier protein] (n-C18:1) → 1-octadec-11-enoyl-sn-glycerol 3-phosphate + Acyl carrier protein | cytosol | 2.3.1.15 | - | -
AGPAT181: 1-octadec-7-enoyl-sn-glycerol 3-phosphate O-acyltransferase (n-C18:1) | 1-octadec-11-enoyl-sn-glycerol 3-phosphate + Cis-octadec-11-enoyl-[acyl-carrier protein] (n-C18:1) → Acyl carrier protein + 1,2-dioctadec-11-enoyl-sn-glycerol 3-phosphate | cytosol | 2.3.1.51 | EDN87001_1 | -
DASYN181: CDP-diacylglycerol synthetase (n-C18:1) | CTP + H+ + 1,2-dioctadec-11-enoyl-sn-glycerol 3-phosphate → CDP-1,2-dioctadec-11-enoylglycerol + Diphosphate | cytosol | 2.7.7.41 | EDN86894_1 | -
PGSA181: Phosphatidylglycerol synthase (n-C18:1) | CDP-1,2-dioctadec-11-enoylglycerol + Glycerol 3-phosphate → CMP + H+ + Phosphatidylglycerophosphate (dioctadec-11-enoyl, n-C18:1) | cytosol | 2.7.8.5 | - | -
PGPP181: Phosphatidylglycerol phosphate phosphatase (n-C18:1) | H2O + Phosphatidylglycerophosphate (dioctadec-11-enoyl, n-C18:1) → Phosphatidylglycerol (dioctadec-11-enoyl, n-C18:1) + Phosphate | cytosol | 3.1.3.27 | EDN88120_1 | -
G3PD1: Glycerol-3-phosphate dehydrogenase (NAD) | Glycerol 3-phosphate + NAD+ ⇌ Dihydroxyacetone phosphate + H+ + NADH | cytosol | 1.1.1.94 | EDN85886_1 or EDN87895_1 | -
2AGPEAT141: 2-acyl-glycerophospho-ethanolamine acyltransferase (n-C14:1) | 2-Acyl-sn-glycero-3-phosphoethanolamine (n-C14:1) + ATP + Tetradecenoate (n-C14:1) → AMP + Phosphatidylethanolamine (ditetradec-7-enoyl, n-C14:1) + Diphosphate | cytosol | - | EDN86300_1 | -
2AGPGAT141: 2-acyl-glycerophospho-glycerol acyltransferase (n-C14:1) | 2-Acyl-sn-glycero-3-phosphoglycerol (n-C14:1) + ATP + Tetradecenoate (n-C14:1) → AMP + Phosphatidylglycerol (ditetradec-7-enoyl, n-C14:1) + Diphosphate | cytosol | - | EDN86300_1 | -
LPLIPAL2E161: Lysophospholipase L2 (2-acylglycerophosphoethanolamine, n-C16:1) | 2-Acyl-sn-glycero-3-phosphoethanolamine (n-C16:1) + H2O → Sn-Glycero-3-phosphoethanolamine + H+ + Hexadecenoate (n-C16:1) | cytosol | - | - | -
GPDDA2: Glycerophosphodiester phosphodiesterase (Glycerophosphoethanolamine) | Sn-Glycero-3-phosphoethanolamine + H2O → Ethanolamine + Glycerol 3-phosphate + H+ | cytosol | 3.1.4.46 | EDN85151_1 or EDN88362_1 | -
2AGPEAT161: 2-acyl-glycerophospho-ethanolamine acyltransferase (n-C16:1) | 2-Acyl-sn-glycero-3-phosphoethanolamine (n-C16:1) + ATP + Hexadecenoate (n-C16:1) → AMP + Phosphatidylethanolamine (dihexadec-9enoyl, n-C16:1) + Diphosphate | cytosol | - | EDN86300_1 | -
2AGPGAT161: 2-acyl-glycerophospho-glycerol acyltransferase (n-C16:1) | 2-Acyl-sn-glycero-3-phosphoglycerol (n-C16:1) + ATP + Hexadecenoate (n-C16:1) → AMP + Phosphatidylglycerol (dihexadec-9-enoyl, n-C16:1) + Diphosphate | cytosol | - | EDN86300_1 | -
LPLIPAL2G141: Lysophospholipase L2 (2-acylglycerophosphoglycerol, n-C14:1) | 2-Acyl-sn-glycero-3-phosphoglycerol (n-C14:1) + H2O → Glycerophosphoglycerol + H+ + Tetradecenoate (n-C14:1) | cytosol | - | - | -
GPDDA4: Glycerophosphodiester phosphodiesterase (Glycerophosphoglycerol) | Glycerophosphoglycerol + H2O → Glycerol + Glycerol 3-phosphate + H+ | cytosol | 3.1.4.46 | EDN85151_1 or EDN88362_1 | -
LPLIPAL2G161: Lysophospholipase L2 (2-acylglycerophosphoglycerol, n-C16:1) | 2-Acyl-sn-glycero-3-phosphoglycerol (n-C16:1) + H2O → Glycerophosphoglycerol + H+ + Hexadecenoate (n-C16:1) | cytosol | - | - | -
LPLIPAL2G180: Lysophospholipase L2 (2-acylglycerophosphoglycerol, n-C18:0) | 2-Acyl-sn-glycero-3-phosphoglycerol (n-C18:0) + H2O → Glycerophosphoglycerol + H+ + Octadecanoate (n-C18:0) | cytosol | - | - | -
2AGPEAT180: 2-acyl-glycerophospho-ethanolamine acyltransferase (n-C18:0) | 2-Acyl-sn-glycero-3-phosphoethanolamine (n-C18:0) + ATP + Octadecanoate (n-C18:0) → AMP + Phosphatidylethanolamine (dioctadecanoyl, n-C18:0) + Diphosphate | cytosol | 2.3.1.40 | EDN86300_1 | -
2AGPGAT180: 2-acyl-glycerophospho-glycerol acyltransferase (n-C18:0) | 2-Acyl-sn-glycero-3-phosphoglycerol (n-C18:0) + ATP + Octadecanoate (n-C18:0) → AMP + Phosphatidylglycerol (dioctadecanoyl, n-C18:0) + Diphosphate | cytosol | - | EDN86300_1 | -
LPLIPAL2G181: Lysophospholipase L2 (2-acylglycerophosphoglycerol, n-C18:1) | 2-Acyl-sn-glycero-3-phosphoglycerol (n-C18:1) + H2O → Glycerophosphoglycerol + H+ + Octadecenoate (n-C18:1) | cytosol | - | - | -
2AGPEAT181: 2-acyl-glycerophospho-ethanolamine acyltransferase (n-C18:1) | 2-Acyl-sn-glycero-3-phosphoethanolamine (n-C18:1) + ATP + Octadecenoate (n-C18:1) → AMP + Phosphatidylethanolamine (dioctadec-11-enoyl, n-C18:1) + Diphosphate | cytosol | - | EDN86300_1 | -
2AGPGAT181: 2-acyl-glycerophospho-glycerol acyltransferase (n-C18:1) | 2-Acyl-sn-glycero-3-phosphoglycerol (n-C18:1) + ATP + Octadecenoate (n-C18:1) → AMP + Phosphatidylglycerol (dioctadec-11-enoyl, n-C18:1) + Diphosphate | cytosol | - | EDN86300_1 | -
PGPP120pp: Phosphatidylglycerol phosphate phosphatase (periplasm, n-C14:0) | H2O + Phosphatidylglycerophosphate (didodecanoyl, n-C12:0) → Phosphatidylglycerol (didodecanoyl, n-C12:0) + Phosphate | periplasm | 3.1.3.27 | EDN88120_1 | -
PLIPA1G120pp: Phospholipase A1 (phosphatidylglycerol, n-C12:0) (periplasm) | H2O + Phosphatidylglycerol (didodecanoyl, n-C12:0) → 2-Acyl-sn-glycero-3-phosphoglycerol (n-C12:0) + Dodecanoate (n-C12:0) + H+ | periplasm | - | EDN86945_1 | -
PLIPA2G120pp: Phospholipase A2 (phosphatidylglycerol, n-C12:0) (periplasm) | H2O + Phosphatidylglycerol (didodecanoyl, n-C12:0) → 1-Acyl-sn-glycero-3-phosphoglycerol (n-C12:0) + Dodecanoate (n-C12:0) + H+ | periplasm | - | EDN86945_1 | -
LPLIPAL1G120pp: Lysophospholipase L1 (2-acylglycerophosphoglycerol, n-C12:0) (periplasm) | 1-Acyl-sn-glycero-3-phosphoglycerol (n-C12:0) + H2O → Dodecanoate (n-C12:0) + Glycerophosphoglycerol + H+ | periplasm | - | - | -
GPDDA4pp: Glycerophosphodiester phosphodiesterase (Glycerophosphoglycerol) | Glycerophosphoglycerol + H2O → Glycerol + Glycerol 3-phosphate + H+ | periplasm | 3.1.4.46 | - | -
PGPP140pp: Phosphatidylglycerol phosphate phosphatase (periplasm, n-C14:0) | H2O + Phosphatidylglycerophosphate (ditetradecanoyl, n-C14:0) → Phosphatidylglycerol (ditetradecanoyl, n-C14:0) + Phosphate | periplasm | - | EDN88120_1 | -
PLIPA1G140pp: Phospholipase A1 (phosphatidylglycerol, n-C14:0) (periplasm) | H2O + Phosphatidylglycerol (ditetradecanoyl, n-C14:0) → 2-Acyl-sn-glycero-3-phosphoglycerol (n-C14:0) + H+ + Tetradecanoate (n-C14:0) | periplasm | - | EDN86945_1 | -
PLIPA2G140pp: Phospholipase A2 (phosphatidylglycerol, n-C14:0) (periplasm) | H2O + Phosphatidylglycerol (ditetradecanoyl, n-C14:0) → 1-Acyl-sn-glycero-3-phosphoglycerol (n-C14:0) + H+ + Tetradecanoate (n-C14:0) | periplasm | - | EDN86945_1 | -
LPLIPAL1G140pp: Lysophospholipase L1 (2-acylglycerophosphoglycerol, n-C14:0) (periplasm) | 1-Acyl-sn-glycero-3-phosphoglycerol (n-C14:0) + H2O → Glycerophosphoglycerol + H+ + Tetradecanoate (n-C14:0) | periplasm | - | - | -
PGPP141pp: Phosphatidylglycerol phosphate phosphatase (periplasm, n-C14:1) | H2O + Phosphatidylglycerophosphate (ditetradec-7-enoyl, n-C14:1) → Phosphatidylglycerol (ditetradec-7-enoyl, n-C14:1) + Phosphate | periplasm | - | EDN88120_1 | -
PLIPA1G141pp: Phospholipase A1 (phosphatidylglycerol, n-C14:1) (periplasm) | H2O + Phosphatidylglycerol (ditetradec-7-enoyl, n-C14:1) → 2-Acyl-sn-glycero-3-phosphoglycerol (n-C14:1) + H+ + Tetradecenoate (n-C14:1) | periplasm | - | EDN86945_1 | -
PGPP160pp: Phosphatidylglycerol phosphate phosphatase (periplasm, n-C16:0) | H2O + Phosphatidylglycerophosphate (dihexadecanoyl, n-C16:0) → Phosphatidylglycerol (dihexadecanoyl, n-C16:0) + Phosphate | periplasm | 3.1.3.27 | EDN88120_1 | -
PLIPA1G160pp: Phospholipase A1 (phosphatidylglycerol, n-C16:0) (periplasm) | H2O + Phosphatidylglycerol (dihexadecanoyl, n-C16:0) → 2-Acyl-sn-glycero-3-phosphoglycerol (n-C16:0) + H+ + Hexadecanoate (n-C16:0) | periplasm | - | EDN86945_1 | -
PLIPA2G160pp: Phospholipase A2 (phosphatidylglycerol, n-C16:0) (periplasm) | H2O + Phosphatidylglycerol (dihexadecanoyl, n-C16:0) → 1-Acyl-sn-glycero-3-phosphoglycerol (n-C16:0) + H+ + Hexadecanoate (n-C16:0) | periplasm | - | EDN86945_1 | -
LPLIPAL1G160pp: Lysophospholipase L1 (2-acylglycerophosphoglycerol, n-C16:0) (periplasm) | 1-Acyl-sn-glycero-3-phosphoglycerol (n-C16:0) + H2O → Glycerophosphoglycerol + H+ + Hexadecanoate (n-C16:0) | periplasm | - | - | -
PGPP161pp: Phosphatidylglycerol phosphate phosphatase (periplasm, n-C16:1) | H2O + Phosphatidylglycerophosphate (dihexadec-9-enoyl, n-C16:1) → Phosphatidylglycerol (dihexadec-9-enoyl, n-C16:1) + Phosphate | periplasm | 3.1.3.27 | EDN88120_1 | -
PLIPA1G161pp: Phospholipase A1 (phosphatidylglycerol, n-C16:1) (periplasm) | H2O + Phosphatidylglycerol (dihexadec-9-enoyl, n-C16:1) → 2-Acyl-sn-glycero-3-phosphoglycerol (n-C16:1) + H+ + Hexadecenoate (n-C16:1) | periplasm | - | EDN86945_1 | -
PGPP180pp: Phosphatidylglycerol phosphate phosphatase (periplasm, n-C18:0) | H2O + Phosphatidylglycerophosphate (dioctadecanoyl, n-C18:0) → Phosphatidylglycerol (dioctadecanoyl, n-C18:0) + Phosphate | periplasm | 3.1.3.27 | EDN88120_1 | -
PLIPA1G180pp: Phospholipase A1 (phosphatidylglycerol, n-C18:0) (periplasm) | H2O + Phosphatidylglycerol (dioctadecanoyl, n-C18:0) → 2-Acyl-sn-glycero-3-phosphoglycerol (n-C18:0) + H+ + Octadecanoate (n-C18:0) | periplasm | - | EDN86945_1 | -
PGPP181pp: Phosphatidylglycerol phosphate phosphatase (periplasm, n-C18:1) | H2O + Phosphatidylglycerophosphate (dioctadec-11-enoyl, n-C18:1) → Phosphatidylglycerol (dioctadec-11-enoyl, n-C18:1) + Phosphate | periplasm | 3.1.3.27 | EDN88120_1 | -
PLIPA1G181pp: Phospholipase A1 (phosphatidylglycerol, n-C18:1) (periplasm) | H2O + Phosphatidylglycerol (dioctadec-11-enoyl, n-C18:1) → 2-Acyl-sn-glycero-3-phosphoglycerol (n-C18:1) + H+ + Octadecenoate (n-C18:1) | periplasm | - | EDN86945_1 | -
PLIPA1A141pp: Phospholipase A1 (phosphatidate, n-C14:1) (periplasm) | H2O + 1,2-ditetradec-7-enoyl-sn-glycerol 3-phosphate → 2-tetradec-7-enoyl-sn-glycerol 3-phosphate + Tetradecenoate (n-C14:1) | periplasm | 3.1.1.32 | EDN86945_1 | -
PLIPA1E120pp: Phospholipase A1 (phosphatidylethanolamine, n-C12:0) (periplasm) | H2O + Phosphatidylethanolamine (didodecanoyl, n-C12:0) → 2-Acyl-sn-glycero-3-phosphoethanolamine (n-C12:0) + Dodecanoate (n-C12:0) + H+ | periplasm | - | EDN86945_1 | -
PLIPA1E140pp: Phospholipase A1 (phosphatidylethanolamine, n-C14:0) (periplasm) | H2O + Phosphatidylethanolamine (ditetradecanoyl, n-C14:0) → 2-Acyl-sn-glycero-3-phosphoethanolamine (n-C14:0) + H+ + Tetradecanoate (n-C14:0) | periplasm | - | EDN86945_1 | -
PLIPA1E141pp: Phospholipase A1 (phosphatidylethanolamine, n-C14:1) (periplasm) | H2O + Phosphatidylethanolamine (ditetradec-7-enoyl, n-C14:1) → 2-Acyl-sn-glycero-3-phosphoethanolamine (n-C14:1) + H+ + Tetradecenoate (n-C14:1) | periplasm | - | EDN86945_1 | -
PLIPA1E160pp: Phospholipase A1 (phosphatidylethanolamine, n-C16:0) (periplasm) | H2O + Phosphatidylethanolamine (dihexadecanoyl, n-C16:0) → 2-Acyl-sn-glycero-3-phosphoethanolamine (n-C16:0) + H+ + Hexadecanoate (n-C16:0) | periplasm | 3.1.1.32 | EDN86945_1 | -
PLIPA1E161pp: Phospholipase A1 (phosphatidylethanolamine, n-C16:1) (periplasm) | H2O + Phosphatidylethanolamine (dihexadec-9enoyl, n-C16:1) → 2-Acyl-sn-glycero-3-phosphoethanolamine (n-C16:1) + H+ + Hexadecenoate (n-C16:1) | periplasm | - | EDN86945_1 | -
PLIPA1E180pp: Phospholipase A1 (phosphatidylethanolamine, n-C18:0) (periplasm) | H2O + Phosphatidylethanolamine (dioctadecanoyl, n-C18:0) → 2-Acyl-sn-glycero-3-phosphoethanolamine (n-C18:0) + H+ + Octadecanoate (n-C18:0) | periplasm | 3.1.1.32 | EDN86945_1 | -
PLIPA1E181pp: Phospholipase A1 (phosphatidylethanolamine, n-C18:1) (periplasm) | H2O + Phosphatidylethanolamine (dioctadec-11-enoyl, n-C18:1) → 2-Acyl-sn-glycero-3-phosphoethanolamine (n-C18:1) + H+ + Octadecenoate (n-C18:1) | periplasm | - | EDN86945_1 | -
PLIPA2A120pp: Phospholipase A2 (phosphatidate, n-C12:0) (periplasm) | H2O + 1,2-didodecanoyl-sn-glycerol 3-phosphate → 1-dodecanoyl-sn-glycerol 3-phosphate + Dodecanoate (n-C12:0) + H+ | periplasm | 3.1.1.4 | EDN86945_1 | -
LPLIPAL1A120pp: Lysophospholipase L1 (2-acylglycerophosphotidate, n-C12:0) (periplasm) | 1-dodecanoyl-sn-glycerol 3-phosphate + H2O → Dodecanoate (n-C12:0) + Glycerol 3-phosphate + H+ | periplasm | 3.1.1.5 | - | -
PLIPA2A140pp: Phospholipase A2 (phosphatidate, n-C14:0) (periplasm) | H2O + 1,2-ditetradecanoyl-sn-glycerol 3-phosphate → 1-tetradecanoyl-sn-glycerol 3-phosphate + H+ + Tetradecanoate (n-C14:0) | periplasm | 3.1.1.4 | EDN86945_1 | -
LPLIPAL1A140pp: Lysophospholipase L1 (2-acylglycerophosphotidate, n-C14:0) (periplasm) | 1-tetradecanoyl-sn-glycerol 3-phosphate + H2O → Glycerol 3-phosphate + H+ + Tetradecanoate (n-C14:0) | periplasm | 3.1.1.5 | - | -
PLIPA2A160pp: Phospholipase A2 (phosphatidate, n-C16:0) (periplasm) | H2O + 1,2-dihexadecanoyl-sn-glycerol 3-phosphate → 1-hexadecanoyl-sn-glycerol 3-phosphate + H+ + Hexadecanoate (n-C16:0) | periplasm | 3.1.1.4 | EDN86945_1 | -
LPLIPAL1A160pp: Lysophospholipase L1 (2-acylglycerophosphotidate, n-C16:0) (periplasm) | 1-hexadecanoyl-sn-glycerol 3-phosphate + H2O → Glycerol 3-phosphate + H+ + Hexadecanoate (n-C16:0) | periplasm | 3.1.1.5 | - | -
PLIPA2A161pp: Phospholipase A2 (phosphatidate, n-C16:1) (periplasm) | H2O + 1,2-dihexadec-9-enoyl-sn-glycerol 3-phosphate → 1-hexadec-9-enoyl-sn-glycerol 3-phosphate + H+ + Hexadecenoate (n-C16:1) | periplasm | - | EDN86945_1 | -
LPLIPAL1A161pp: Lysophospholipase L1 (2-acylglycerophosphotidate, n-C16:1) (periplasm) | 1-hexadec-9-enoyl-sn-glycerol 3-phosphate + H2O → Glycerol 3-phosphate + H+ + Hexadecenoate (n-C16:1) | periplasm | - | - | -
PLIPA2A180pp: Phospholipase A2 (phosphatidate, n-C18:0) (periplasm) | H2O + 1,2-dioctadecanoyl-sn-glycerol 3-phosphate → 1-octadecanoyl-sn-glycerol 3-phosphate + H+ + Octadecanoate (n-C18:0) | periplasm | 3.1.1.4 | EDN86945_1 | -
LPLIPAL1A180pp: Lysophospholipase L1 (2-acylglycerophosphotidate, n-C18:0) (periplasm) | 1-octadecanoyl-sn-glycerol 3-phosphate + H2O → Glycerol 3-phosphate + H+ + Octadecanoate (n-C18:0) | periplasm | 3.1.1.5 | - | -
PLIPA2A181pp: Phospholipase A2 (phosphatidate, n-C18:1) (periplasm) | H2O + 1,2-dioctadec-11-enoyl-sn-glycerol 3-phosphate → 1-octadec-11-enoyl-sn-glycerol 3-phosphate + H+ + Octadecenoate (n-C18:1) | periplasm | - | EDN86945_1 | -
LPLIPAL1A181pp: Lysophospholipase L1 (2-acylglycerophosphotidate, n-C18:1) (periplasm) | 1-octadec-11-enoyl-sn-glycerol 3-phosphate + H2O → Glycerol 3-phosphate + H+ + Octadecenoate (n-C18:1) | periplasm | - | - | -
SO3R: Sulfite reductase | 5 H+ + 3 NADH + Sulfite → 3 H2O + Hydrogen sulfide + 3 NAD+ | cytosol | - | - | -